Glycine, serine and threonine metabolism - Borrelia hermsii CC1
KEGG pathway bhi00260
Organism: Borrelia hermsii CC1 (Prokaryotes > Bacteria > Spirochaetota > Borrelia)
Projected from a reference pathway through KEGG orthologs, so not all of it need apply to this organism.
Only part of this genome's gene assignments is listed here.
Class: Metabolism > Amino acid metabolism

Serine is derived from 3-phospho-D-glycerate, an intermediate of glycolysis, and glycine is derived from serine. Threonine is an essential amino acid, which animals cannot synthesize. In bacteria and plants, threonine is derived from aspartate.

Reactions:
* Glycine <=> L-Serine. 5,10-Methylenetetrahydrofolate + Glycine + H2O <=> Tetrahydrofolate + L-Serine (R00945, EC 2.1.2.1). Catalysed by glycine hydroxymethyltransferase: glyA (L283_03005).
* 2-Phospho-D-glycerate <=> 3-Phospho-D-glycerate (R01518, EC 5.4.2.11). Catalysed by 2,3-bisphosphoglycerate-dependent phosphoglycerate mutase: gpmA (L283_03300).
